A KEGG organism pathway
Organism: Dehalococcoides mccartyi CG5 (Prokaryotes > Bacteria > Chloroflexota > Dehalococcoides)
Projected from a reference pathway through KEGG orthologs, so not all of it need apply to this organism.

## Reaction sequence 1
1) Tetrahydrofolate <=> 5,10-Methylenetetrahydrofolate. 5,10-Methylenetetrahydrofolate + Glycine + H2O <=> Tetrahydrofolate + L-Serine (R00945, EC 2.1.2.1). Catalysed by glycine hydroxymethyltransferase: glyA (X794_01605).
2) 5,10-Methylenetetrahydrofolate <=> 5,10-Methenyltetrahydrofolate. 5,10-Methylenetetrahydrofolate + NADP+ <=> 5,10-Methenyltetrahydrofolate + NADPH (R01220, EC 1.5.1.5). Catalysed by methylenetetrahydrofolate dehydrogenase (NADP+) / methenyltetrahydrofolate cyclohydrolase: X794_02735.
3) 5,10-Methenyltetrahydrofolate <=> 10-Formyltetrahydrofolate. 5,10-Methenyltetrahydrofolate + H2O <=> 10-Formyltetrahydrofolate + H+ (R01655, EC 3.5.4.9). Catalysed by methylenetetrahydrofolate dehydrogenase (NADP+) / methenyltetrahydrofolate cyclohydrolase: X794_02735.
4) 10-Formyltetrahydrofolate <=> Tetrahydrofolate. Tetrahydrofolate + Formate + ATP <=> ADP + Orthophosphate + 10-Formyltetrahydrofolate (R00943, EC 6.3.4.3). Catalysed by formate--tetrahydrofolate ligase: X794_02750.

## Reaction sequence 2 (genes listed for only part of it)
1) L-Methionine => S-Adenosyl-L-methionine. Orthophosphate + Diphosphate + S-Adenosyl-L-methionine <=> ATP + L-Methionine + H2O (R00177, EC 2.5.1.6). Catalysed by S-adenosylmethionine synthetase: X794_01975.
2) S-Adenosyl-L-methionine => S-Adenosyl-L-homocysteine. S-Adenosyl-L-methionine + DNA cytosine <=> S-Adenosyl-L-homocysteine + 5-Methylcytosine in DNA (R04858, EC 2.1.1.37). Catalysed by DNA (cytosine-5)-methyltransferase 1: X794_00395.
3) S-Adenosyl-L-homocysteine => L-Homocysteine. S-Adenosyl-L-homocysteine + H2O <=> Adenosine + L-Homocysteine (R00192, EC 3.13.2.1). Catalysed by adenosylhomocysteinase: X794_01980.
4) L-Serine + L-Homocysteine => L-Cystathionine. Reaction R01290. No gene is listed for this step.

## Further reactions
  5,10-Methylenetetrahydrofolate <=> Dihydrofolate. dUMP + 5,10-Methylenetetrahydrofolate <=> Dihydrofolate + dTMP (R02101, EC 2.1.1.45). Catalysed by thymidylate synthase: X794_03610.
  5,10-Methylenetetrahydrofolate <=> Tetrahydrofolate. 5,10-Methylenetetrahydrofolate + dUMP + NADPH + H+ <=> Tetrahydrofolate + dTMP + NADP+ (R06613, EC 2.1.1.148). Catalysed by thymidylate synthase (FAD): X794_06415.
  5,10-Methenyltetrahydrofolate => Tetrahydrofolate. 5'-Phosphoribosylglycinamide + 5,10-Methenyltetrahydrofolate + H2O <=> 5'-Phosphoribosyl-N-formylglycinamide + Tetrahydrofolate (R04326, EC 2.1.2.2). Catalysed by phosphoribosylglycinamide formyltransferase 1: X794_02785.
  10-Formyltetrahydrofolate => Tetrahydrofolate. 10-Formyltetrahydrofolate + H2O <=> Formate + Tetrahydrofolate (R00944, EC 3.5.1.10). Catalysed by formyltetrahydrofolate deformylase: X794_05170.
  10-Formyltetrahydrofolate <=> Tetrahydrofolate. 10-Formyltetrahydrofolate + 5'-Phosphoribosylglycinamide <=> Tetrahydrofolate + 5'-Phosphoribosyl-N-formylglycinamide (R04325, EC 2.1.2.2). Catalysed by phosphoribosylglycinamide formyltransferase 1: X794_02785.
  10-Formyltetrahydrofolate <=> Tetrahydrofolate. 10-Formyltetrahydrofolate + 1-(5'-Phosphoribosyl)-5-amino-4-imidazolecarboxamide <=> Tetrahydrofolate + 1-(5'-Phosphoribosyl)-5-formamido-4-imidazolecarboxamide (R04560, EC 2.1.2.3). Catalysed by phosphoribosylaminoimidazolecarboxamide formyltransferase / IMP cyclohydrolase: purH (X794_06080).

Name of this pathway: One carbon pool by folate - Dehalococcoides mccartyi CG5
KEGG pathway dmz00670
Class: Metabolism > Metabolism of cofactors and vitamins

## Modules complete in this genome
  C1-unit interconversion, prokaryotes (M00140)
